# Cardiolipin Biosynthesis CL(i-14:0/a-13:0/a-15:0/i-22:0)[rac] (SMP0358438, PW364240)

Organism: Homo sapiens
Category: Metabolite Pathway / Metabolic

## Description
Cardiolipin (CL) is an important component of the inner mitochondrial membrane where it constitutes about 20% of the total lipid composition. It is essential for the optimal function of numerous enzymes that are involved in mitochondrial energy metabolism (Wikipedia). Cardiolipin biosynthesis occurs mainly in the mitochondria, but there also exists an alternative synthesis route for CDP-diacylglycerol that takes place in the endoplasmic reticulum. This second route may supplement this pathway. All membrane-localized enzymes are coloured dark green in the image. First, dihydroxyacetone phosphate (or glycerone phosphate) from glycolysis is used by the cytosolic enzyme glycerol-3-phosphate dehydrogenase [NAD(+)] to synthesize sn-glycerol 3-phosphate. Second, the mitochondrial outer membrane enzyme glycerol-3-phosphate acyltransferase esterifies an acyl-group to the sn-1 position of sn-glycerol 3-phosphate to form 1-acyl-sn-glycerol 3-phosphate (lysophosphatidic acid or LPA). Third, the enzyme 1-acyl-sn-glycerol-3-phosphate acyltransferase converts LPA into phosphatidic acid (PA or 1,2-diacyl-sn-glycerol 3-phosphate) by esterifying an acyl-group to the sn-2 position of the glycerol backbone. PA is then transferred to the inner mitochondrial membrane to continue cardiolipin synthesis. Fourth, magnesium-dependent phosphatidate cytidylyltransferase catalyzes the conversion of PA into CDP-diacylglycerol. Fifth, CDP-diacylglycerol--glycerol-3-phosphate 3-phosphatidyltransferase synthesizes phosphatidylglycerophosphate (PGP). Sixth, phosphatidylglycerophosphatase and protein-tyrosine phosphatase dephosphorylates PGP to form phosphatidylglycerol (PG). Last, cardiolipin synthase catalyzes the synthesis of cardiolipin by transferring a phosphatidyl group from a second CDP-diacylglycerol to PG. It requires a divalent metal cation cofactor.

## Proteins
Glycerol-3-phosphate dehydrogenase [NAD(+)], cytoplasmic (GPD1, P21695); 1-Acyl-sn-glycerol-3-phosphate acyltransferase epsilon (AGPAT5, Q9NUQ2); Phosphatidate cytidylyltransferase 2 (CDS2, O95674); CDP-diacylglycerol--glycerol-3-phosphate 3-phosphatidyltransferase, mitochondrial (PGS1, Q32NB8); Phosphatidylglycerophosphatase and protein-tyrosine phosphatase 1 (PTPMT1, Q8WUK0); Cardiolipin synthase (CRLS1, Q9UJA2); Glycerol-3-phosphate acyltransferase

## Genes in the diagram
GPAM

## Metabolites
Anteisotridecanoyl-CoA; CDP-DG(a-15:0/i-22:0); CDP-DG(i-14:0/a-13:0); Coenzyme A; Cytidine monophosphate; Cytidine triphosphate; Dihydroxyacetone phosphate; Glycerol 3-phosphate; Hydrogen Ion; Isotetradecanoyl-CoA; LysoPA(i-14:0/0:0); NAD; NADH; PA(i-14:0/a-13:0); PG(16:0/16:0); PGP(i-14:0/a-13:0); Phosphate; Pyrophosphate; Water

## Reactions among these elements
1. Dihydroxyacetone phosphate + NADH => Glycerol 3-phosphate + NAD; enzyme: Glycerol-3-phosphate dehydrogenase [NAD(+)], cytoplasmic (GPD1)
2. Isotetradecanoyl-CoA + Glycerol 3-phosphate => Coenzyme A + LysoPA(i-14:0/0:0); enzyme: Glycerol-3-phosphate acyltransferase (GPAM)
3. LysoPA(i-14:0/0:0) + Anteisotridecanoyl-CoA => PA(i-14:0/a-13:0) + Coenzyme A; enzyme: 1-Acyl-sn-glycerol-3-phosphate acyltransferase epsilon (AGPAT5)
4. Cytidine triphosphate + PA(i-14:0/a-13:0) => Pyrophosphate + CDP-DG(i-14:0/a-13:0); enzyme: Phosphatidate cytidylyltransferase 2 (CDS2)
5. CDP-DG(i-14:0/a-13:0) + Glycerol 3-phosphate => PGP(i-14:0/a-13:0) + Cytidine monophosphate; enzyme: CDP-diacylglycerol--glycerol-3-phosphate 3-phosphatidyltransferase, mitochondrial (PGS1)

## References
PMID 16678169, PMID 21173190, PMID 22409430, PMID 16460752, PMID 24549054, PMID 7772607, PMID 14702039, PMID 17974005